Glyoxylate and dicarboxylate metabolism in Lactobacillus rhamnosus GG, ATCC 53103
Subsystem of AGORA 1.03 Lactobacillus rhamnosus GG, ATCC 53103, a genome-scale metabolic model of Lactobacillus rhamnosus GG, ATCC 53103. It holds 9 reactions and 6 genes.

1. Phosphoglycolate Phosphatase (PGLYCP), EC 3.1.3.18
   2-phosphonatoglycolate(3-) + Water => glycolate + hydrogenphosphate  (cytosol)
   Genes: 568703.33.peg.1568 or 568703.33.peg.748

2. Glycolate oxidase (GLYCTO1), EC 1.1.3.15
   glycolate + O2 => glyoxylate + Hydrogen peroxide  (cytosol)
   Genes: 568703.33.peg.2343 or 568703.33.peg.2344

3. Glycolate dehydrogenase (NAD) (GLYCLTDx), EC 1.1.1.26, 1.1.1.29, 1.1.1.79
   glyoxylate + proton + Nicotinamide adenine dinucleotide - reduced => glycolate + Nicotinamide adenine dinucleotide  (cytosol)
   Genes: 568703.33.peg.230 and 568703.33.peg.230

4. Glycolate oxidase (GLYCTO2)
   glycolate + Ubiquinone-8 => glyoxylate + Ubiquinol-8  (cytosol)
   Genes: 568703.33.peg.2343 or 568703.33.peg.2344

5. Glycolate Dehydrogenase (NADP) (GLYCLTDy), EC 1.1.1.79
   glyoxylate + proton + Nicotinamide adenine dinucleotide phosphate - reduced => glycolate + Nicotinamide adenine dinucleotide phosphate  (cytosol)
   Genes: 568703.33.peg.230 and 568703.33.peg.230

6. Glycolate oxidase (GLYCTO3)
   glycolate + Menaquinone 8 => glyoxylate + Menaquinol 8  (cytosol)
   Genes: 568703.33.peg.2343 or 568703.33.peg.2344

7. Glycolate oxidase (GLYCTO4)
   2-Demethylmenaquinone 8 + glycolate => 2-Demethylmenaquinol 8 + glyoxylate  (cytosol)
   Genes: 568703.33.peg.2343 or 568703.33.peg.2344

8. tartronate semialdehyde reductase (TRSARr), EC 1.1.1, 1.1.1.60
   2-Hydroxy-3-oxopropanoate + proton + Nicotinamide adenine dinucleotide - reduced <=> D-glycerate + Nicotinamide adenine dinucleotide  (cytosol)
   Genes: 568703.33.peg.295

9. tartronate semialdehyde reductase, NADP (TRSARry)
   2-Hydroxy-3-oxopropanoate + proton + Nicotinamide adenine dinucleotide phosphate - reduced => D-glycerate + Nicotinamide adenine dinucleotide phosphate  (cytosol)
   Genes: 568703.33.peg.295

Genes: 568703.33.peg.230, 568703.33.peg.2343, 568703.33.peg.2344, 568703.33.peg.1568, 568703.33.peg.748, 568703.33.peg.295